One subsystem of EMBL GEMs Bacteroides vulgatus ATCC 8482, a genome-scale metabolic model of Bacteroides vulgatus ATCC 8482: 22 reactions and 24 genes.
The model file names no subsystems; reactions are grouped by the subsystem or pathway that their identifiers have in BiGG, VMH, KEGG or MetaCyc, so a group may be only a fragment of its pathway.

reaction | equation | compartment | EC | gene rule | PMID
Adenylosuccinate synthase | L-Aspartate + GTP + IMP => N6-(1,2-Dicarboxyethyl)-AMP + GDP + 2 H+ + Phosphate | cytosol | 6.3.4.4 | BVU_RS10230 [WP_005841117_1] | -
Adenylsuccinate lyase | N6-(1,2-Dicarboxyethyl)-AMP <=> AMP + Fumarate | cytosol | 4.3.2.2 | purB [WP_005839180_1] | -
Adenylosuccinate lyase | (S)-2-[5-Amino-1-(5-phospho-D-ribosyl)imidazole-4-carboxamido]succinate <=> 5-Amino-1-(5-Phospho-D-ribosyl)imidazole-4-carboxamide + Fumarate | cytosol | 4.3.2.2 | purB [WP_005839180_1] | -
Phosphoribosylaminoimidazolecarboxamide formyltransferase | 10-Formyltetrahydrofolate + 5-Amino-1-(5-Phospho-D-ribosyl)imidazole-4-carboxamide <=> 5-Formamido-1-(5-phospho-D-ribosyl)imidazole-4-carboxamide + 5,6,7,8-Tetrahydrofolate | cytosol | 2.1.2.3 | purH [WP_005842744_1] or WP_011965266.1 | -
IMP cyclohydrolase | H2O + IMP <=> 5-Formamido-1-(5-phospho-D-ribosyl)imidazole-4-carboxamide | cytosol | 3.5.4.10 | purH [WP_005842744_1] or WP_011965266.1 | -
Phosphoribosylglycinamide formyltransferase | 10-Formyltetrahydrofolate + N1-(5-Phospho-D-ribosyl)glycinamide <=> N2-Formyl-N1-(5-phospho-D-ribosyl)glycinamide + H+ + 5,6,7,8-Tetrahydrofolate | cytosol | 2.1.2.2 | WP_005843331.1 or purN [WP_005850133_1] | -
Phosphoribosylformylglycinamidine synthase | ATP + N2-Formyl-N1-(5-phospho-D-ribosyl)glycinamide + L-Glutamine + H2O => ADP + 2-(Formamido)-N1-(5-phospho-D-ribosyl)acetamidine + L-Glutamate + H+ + Phosphate | cytosol | 6.3.5.3 | purL [WP_011964614_1] | -
Phosphoribosylaminoimidazole synthase | ATP + 2-(Formamido)-N1-(5-phospho-D-ribosyl)acetamidine => ADP + 5-amino-1-(5-phospho-D-ribosyl)imidazole + 2 H+ + Phosphate | cytosol | 6.3.3.1 | BVU_RS00475 [WP_005851064_1] | -
Aspartate carbamoyltransferase | L-Aspartate + Carbamoyl phosphate => N-Carbamoyl-L-aspartate + H+ + Phosphate | cytosol | 2.1.3.2 | pyrB [WP_005842002_1] or carB [WP_005851444_1] or (pyrI [WP_005841999_1] and pyrB [WP_005842002_1]) | -
Dihydroorotase | (S)-Dihydroorotate + H2O <=> N-Carbamoyl-L-aspartate + H+ | cytosol | 3.5.2.3 | carB [WP_005851444_1] or BVU_RS11365 [WP_011965541_1] | -
CTP synthase (glutamine) | ATP + L-Glutamine + H2O + UTP => ADP + CTP + L-Glutamate + 2 H+ + Phosphate | cytosol | 6.3.4.2 | BVU_RS16855 [WP_005840023_1] | -
Dihydroorotic acid (menaquinone-8) | (S)-Dihydroorotate + Menaquinone 8 => Menaquinol 8 + Orotate | cytosol | - | BVU_RS16635 [WP_007843008_1] and BVU_RS16640 [WP_008781542_1] | -
Orotate phosphoribosyltransferase | Orotidine 5'-phosphate + Diphosphate <=> Orotate + 5-Phospho-alpha-D-ribose 1-diphosphate | cytosol | 2.4.2.10 | pyrE [WP_005844513_1] | -
Glutamine phosphoribosyldiphosphate amidotransferase | L-Glutamine + H2O + 5-Phospho-alpha-D-ribose 1-diphosphate => L-Glutamate + Diphosphate + 5-Phospho-beta-D-ribosylamine | cytosol | 2.4.2.14 | BVU_RS20040 [WP_005839648_1] or BVU_RS19210 [WP_005841679_1] | -
Phosphoribosylglycinamide synthase | ATP + Glycine + 5-Phospho-beta-D-ribosylamine <=> ADP + N1-(5-Phospho-D-ribosyl)glycinamide + H+ + Phosphate | cytosol | 6.3.4.13 | purD [WP_005850053_1] | -
GAR transformylase-T | ATP + Formate + N1-(5-Phospho-D-ribosyl)glycinamide => ADP + N2-Formyl-N1-(5-phospho-D-ribosyl)glycinamide + H+ + Phosphate | cytosol | 2.1.2.- | WP_005843331.1 | -
IMP dehydrogenase | H2O + IMP + NAD+ => H+ + NADH + Xanthosine 5'-phosphate | cytosol | 1.1.1.205 | guaB [WP_005840208_1] | -
GMP synthase | ATP + Ammonium + Xanthosine 5'-phosphate => AMP + GMP + 2 H+ + Diphosphate | cytosol | 6.3.5.2 | guaA [WP_005839286_1] | -
Guanylate kinase  GMPdATP | DATP + GMP <=> DADP + GDP | cytosol | 2.7.4.8 | gmk [WP_005839220_1] | -
GMP synthase | ATP + L-Glutamine + H2O + Xanthosine 5'-phosphate => AMP + L-Glutamate + GMP + 2 H+ + Diphosphate | cytosol | 6.3.5.2 | guaA [WP_005839286_1] | -
Orotidine-5'-phosphate decarboxylase | H+ + Orotidine 5'-phosphate => CO2 + UMP | cytosol | 4.1.1.23 | pyrF [WP_005843024_1] | -
Phosphoribosylaminoimidazolesuccinocarboxamide synthase | 5-amino-1-(5-phospho-D-ribosyl)imidazole-4-carboxylate + L-Aspartate + ATP => (S)-2-[5-Amino-1-(5-phospho-D-ribosyl)imidazole-4-carboxamido]succinate + ADP + H+ + Phosphate | cytosol | 6.3.2.6 | BVU_RS12805 [WP_011965642_1] | -

Genes: purB, BVU_RS10230, purH, WP_011965266.1, pyrB, carB, pyrI, BVU_RS16855, BVU_RS16635, BVU_RS16640, BVU_RS11365, WP_005843331.1, purN, gmk, BVU_RS20040, BVU_RS19210, guaA, guaB, pyrF, pyrE, purD, BVU_RS00475, BVU_RS12805, purL

Subsystem: Purine and Pyrimidine Biosynthesis